A KEGG organism pathway
Organism: Frederiksenia canicola (Prokaryotes > Bacteria > other Gammaproteobacteria > Frederiksenia)
The steps and any description are KEGG's general ones. This genome's genes are matched to them by orthology.

## Reaction sequence 1
(1) beta-D-Glucose 6-phosphate <=> D-Glucono-1,5-lactone 6-phosphate. beta-D-Glucose 6-phosphate + NADP+ <=> D-Glucono-1,5-lactone 6-phosphate + NADPH + H+ (R02736, EC 1.1.1.363, 1.1.1.49). Catalysed by glucose-6-phosphate 1-dehydrogenase: A4G17_05195. Alternatively: beta-D-Glucose 6-phosphate + NAD+ <=> D-Glucono-1,5-lactone 6-phosphate + NADH + H+ (R10907, EC 1.1.1.363). Catalysed by glucose-6-phosphate 1-dehydrogenase: A4G17_05195.
(2) D-Glucono-1,5-lactone 6-phosphate <=> 6-Phospho-D-gluconate. D-Glucono-1,5-lactone 6-phosphate + H2O <=> 6-Phospho-D-gluconate (R02035, EC 3.1.1.31). Catalysed by 6-phosphogluconolactonase: A4G17_05200.
(3) 6-Phospho-D-gluconate <=> D-Ribulose 5-phosphate. 6-Phospho-D-gluconate + NADP+ <=> D-Ribulose 5-phosphate + CO2 + NADPH + H+ (R01528, EC 1.1.1.44). Catalysed by 6-phosphogluconate dehydrogenase: A4G17_05210. Alternatively: 6-Phospho-D-gluconate + NAD+ <=> D-Ribulose 5-phosphate + CO2 + NADH + H+ (R10221, EC 1.1.1.343). Catalysed by 6-phosphogluconate dehydrogenase: A4G17_05210.
(4) D-Ribulose 5-phosphate <=> D-Xylulose 5-phosphate (R01529, EC 5.1.3.1). Catalysed by ribulose-phosphate 3-epimerase: A4G17_04200.
(5) From the product of step 3: D-Ribulose 5-phosphate <=> D-Ribose 5-phosphate. D-Ribose 5-phosphate <=> D-Ribulose 5-phosphate (R01056, EC 5.3.1.6). Catalysed by ribose 5-phosphate isomerase A: A4G17_00965.
(6) D-Ribose 5-phosphate + D-Xylulose 5-phosphate <=> Sedoheptulose 7-phosphate + D-Glyceraldehyde 3-phosphate. Sedoheptulose 7-phosphate + D-Glyceraldehyde 3-phosphate <=> D-Ribose 5-phosphate + D-Xylulose 5-phosphate (R01641, EC 2.2.1.1). Catalysed by transketolase: A4G17_06155.
(7) Sedoheptulose 7-phosphate + D-Glyceraldehyde 3-phosphate <=> D-Erythrose 4-phosphate + D-Fructose 6-phosphate (R08575, EC 2.2.1.2). Catalysed by transaldolase: A4G17_00600.
(8) D-Erythrose 4-phosphate + D-Xylulose 5-phosphate <=> D-Fructose 6-phosphate + D-Glyceraldehyde 3-phosphate. D-Fructose 6-phosphate + D-Glyceraldehyde 3-phosphate <=> D-Erythrose 4-phosphate + D-Xylulose 5-phosphate (R01067, EC 2.2.1.1). Catalysed by transketolase: A4G17_06155.
(9) D-Fructose 6-phosphate <=> alpha-D-Glucose 6-phosphate. alpha-D-Glucose 6-phosphate <=> D-Fructose 6-phosphate (R13199, EC 5.3.1.9). Catalysed by glucose-6-phosphate isomerase: A4G17_05050.
(10) alpha-D-Glucose 6-phosphate <=> beta-D-Glucose 6-phosphate (R02739, EC 5.1.3.15, 5.3.1.9). Catalysed by glucose-6-phosphate 1-epimerase: A4G17_04285; glucose-6-phosphate isomerase: A4G17_05050.

## Reaction sequence 2
(1) Ascorbate <=> L-Ascorbate 6-phosphate. Protein N(pi)-phospho-L-histidine + Ascorbate <=> Protein histidine + L-Ascorbate 6-phosphate (R07671, EC 2.7.1.194). Catalysed by ascorbate PTS system EIIA or EIIAB component: A4G17_03025; ascorbate PTS system EIIB component: A4G17_03020.
(2) L-Ascorbate 6-phosphate <=> 3-Dehydro-L-gulonate 6-phosphate. L-Ascorbate 6-phosphate + H2O <=> 3-Dehydro-L-gulonate 6-phosphate (R07677, EC 3.1.1.-). Catalysed by L-ascorbate 6-phosphate lactonase: A4G17_03015.
(3) 3-Dehydro-L-gulonate 6-phosphate <=> L-Xylulose 5-phosphate. 3-Dehydro-L-gulonate 6-phosphate + H+ <=> L-Xylulose 5-phosphate + CO2 (R07125, EC 4.1.1.85). Catalysed by 3-dehydro-L-gulonate-6-phosphate decarboxylase: ulaD (A4G17_03030).
(4) L-Xylulose 5-phosphate <=> L-Ribulose 5-phosphate. L-Ribulose 5-phosphate <=> L-Xylulose 5-phosphate (R03244, EC 5.1.3.22). Catalysed by L-ribulose-5-phosphate 3-epimerase: A4G17_02950.
(5) L-Ribulose 5-phosphate <=> D-Xylulose 5-phosphate (R05850, EC 5.1.3.4). Catalysed by L-ribulose-5-phosphate 4-epimerase: A4G17_02945.

## Reaction sequence 3
(1) Acetyl-CoA <=> Acetyl phosphate. Acetyl-CoA + Orthophosphate <=> CoA + Acetyl phosphate (R00230, EC 2.3.1.8). Catalysed by phosphate acetyltransferase: A4G17_07050.
(2) Acetyl phosphate <=> Acetate. ATP + Acetate <=> ADP + Acetyl phosphate (R00315, EC 2.7.2.1). Catalysed by acetate kinase: A4G17_07055.

## Reaction sequence 4
(1) Phosphoenolpyruvate + CO2 <=> Oxaloacetate. Orthophosphate + Oxaloacetate <=> H2O + Phosphoenolpyruvate + CO2 (R00345, EC 4.1.1.31). Catalysed by phosphoenolpyruvate carboxylase: A4G17_06805.
(2) Oxaloacetate <=> (S)-Malate. (S)-Malate + NAD+ <=> Oxaloacetate + NADH + H+ (R00342, EC 1.1.1.37). Catalysed by malate dehydrogenase: A4G17_09565.

## Reaction sequence 5 (genes listed for only part of it)
(1) CO2 + D-Ribulose 1,5-bisphosphate <=> 3-Phospho-D-glycerate. Reaction R00024. No gene is listed for this step.
(2) 3-Phospho-D-glycerate <=> 3-Phospho-D-glyceroyl phosphate. ATP + 3-Phospho-D-glycerate <=> ADP + 3-Phospho-D-glyceroyl phosphate (R01512, EC 2.7.2.3). Catalysed by phosphoglycerate kinase: A4G17_05340.
(3) 3-Phospho-D-glyceroyl phosphate <=> D-Glyceraldehyde 3-phosphate. D-Glyceraldehyde 3-phosphate + Orthophosphate + NAD+ <=> 3-Phospho-D-glyceroyl phosphate + NADH + H+ (R01061, EC 1.2.1.12). Catalysed by glyceraldehyde 3-phosphate dehydrogenase (phosphorylating): A4G17_05820.
(4) D-Glyceraldehyde 3-phosphate <=> Glycerone phosphate (R01015, EC 5.3.1.1). Catalysed by triosephosphate isomerase (TIM): A4G17_02705.
(5) D-Glyceraldehyde 3-phosphate + Glycerone phosphate <=> D-Fructose 1,6-bisphosphate. D-Fructose 1,6-bisphosphate <=> Glycerone phosphate + D-Glyceraldehyde 3-phosphate (R01068, EC 4.1.2.13). Catalysed by fructose-bisphosphate aldolase, class II: A4G17_05345.
(6) D-Fructose 1,6-bisphosphate <=> D-Fructose 6-phosphate. D-Fructose 1,6-bisphosphate + H2O <=> D-Fructose 6-phosphate + Orthophosphate (R00762, EC 3.1.3.11). Catalysed by fructose-1,6-bisphosphatase II: A4G17_08355; fructose-1,6-bisphosphatase I: A4G17_04400.
(7) D-Fructose 6-phosphate + D-Glyceraldehyde 3-phosphate <=> D-Erythrose 4-phosphate + D-Xylulose 5-phosphate. Reaction R01067 (A4G17_06155), as in step 8 of reaction sequence 1.
(8) D-Erythrose 4-phosphate + Glycerone phosphate <=> Sedoheptulose 1,7-bisphosphate. Sedoheptulose 1,7-bisphosphate <=> Glycerone phosphate + D-Erythrose 4-phosphate (R01829, EC 4.1.2.13). Catalysed by fructose-bisphosphate aldolase, class II: A4G17_05345.
(9) From the product of step 7: D-Erythrose 4-phosphate + D-Fructose 6-phosphate <=> Sedoheptulose 7-phosphate + D-Glyceraldehyde 3-phosphate. Reaction R08575 (A4G17_00600), as in step 7 of reaction sequence 1.
(10) From the product of step 8: Sedoheptulose 1,7-bisphosphate <=> Sedoheptulose 7-phosphate. Reaction R01845. No gene is listed for this step.
(11) Sedoheptulose 7-phosphate + D-Glyceraldehyde 3-phosphate <=> D-Ribose 5-phosphate + D-Xylulose 5-phosphate. Reaction R01641 (A4G17_06155), as in step 6 of reaction sequence 1.
(12) D-Ribose 5-phosphate <=> D-Ribulose 5-phosphate. Reaction R01056 (A4G17_00965), as in step 5 of reaction sequence 1.
(13) From the product of step 11: D-Xylulose 5-phosphate <=> D-Ribulose 5-phosphate. Reaction R01529 (A4G17_04200), as in step 4 of reaction sequence 1.
(14) D-Ribulose 5-phosphate <=> D-Ribulose 1,5-bisphosphate. Reaction R01523. No gene is listed for this step.

## Reaction sequence 6 (genes listed for only part of it)
(1) Acetyl-CoA <=> Pyruvate. Reaction R01196 or R10866. No gene is listed for this step.
(2) Pyruvate <=> Phosphoenolpyruvate. Reaction R00199 or R00206. No gene is listed for this step.
(3) Phosphoenolpyruvate <=> Oxaloacetate. Reaction R00345 (A4G17_06805), as in step 1 of reaction sequence 4.
(4) Oxaloacetate <=> (S)-Malate. Reaction R00342 (A4G17_09565), as in step 2 of reaction sequence 4.
(5) (S)-Malate <=> Fumarate. (S)-Malate <=> Fumarate + H2O (R01082, EC 4.2.1.2). Catalysed by fumarate hydratase, class II: A4G17_01790.
(6) Fumarate <=> Succinate. Quinone + Succinate <=> Hydroquinone + Fumarate (R02164, EC 1.3.5.1). Catalysed by succinate dehydrogenase flavoprotein subunit: A4G17_03450; succinate dehydrogenase iron-sulfur subunit: A4G17_03455; succinate dehydrogenase subunit C: A4G17_03460; succinate dehydrogenase subunit D: A4G17_03465.
(7) Succinate <=> Succinyl-CoA. ATP + Succinate + CoA <=> ADP + Orthophosphate + Succinyl-CoA (R00405, EC 6.2.1.5). Catalysed by succinyl-CoA synthetase alpha subunit: A4G17_08870; succinyl-CoA synthetase beta subunit: A4G17_08865.
(8) Succinyl-CoA <=> 2-Oxoglutarate. Reaction R01197. No gene is listed for this step.
(9) 2-Oxoglutarate <=> Isocitrate. Isocitrate + NADP+ <=> 2-Oxoglutarate + CO2 + NADPH + H+ (R00267, EC 1.1.1.42). Catalysed by isocitrate dehydrogenase: A4G17_07470.
(10) Isocitrate <=> cis-Aconitate. Isocitrate <=> cis-Aconitate + H2O (R01900, EC 4.2.1.3). Catalysed by aconitate hydratase 2 / 2-methylisocitrate dehydratase: A4G17_07475.
(11) cis-Aconitate <=> Citrate. Citrate <=> cis-Aconitate + H2O (R01325, EC 4.2.1.3). Catalysed by aconitate hydratase 2 / 2-methylisocitrate dehydratase: A4G17_07475.
(12) Citrate <=> (3S)-Citryl-CoA. Reaction R01322. No gene is listed for this step.
(13) (3S)-Citryl-CoA <=> Oxaloacetate + Acetyl-CoA. Reaction R00354. No gene is listed for this step.

## Reaction sequence 7 (genes listed for only part of it)
(1) L-Aspartate <=> 4-Phospho-L-aspartate. ATP + L-Aspartate <=> ADP + 4-Phospho-L-aspartate (R00480, EC 2.7.2.4). Catalysed by aspartate kinase: A4G17_07665; bifunctional aspartokinase / homoserine dehydrogenase 1: A4G17_05630.
(2) 4-Phospho-L-aspartate <=> L-Aspartate 4-semialdehyde. L-Aspartate 4-semialdehyde + Orthophosphate + NADP+ <=> 4-Phospho-L-aspartate + NADPH + H+ (R02291, EC 1.2.1.11). Catalysed by aspartate-semialdehyde dehydrogenase: A4G17_00650.
(3) L-Aspartate 4-semialdehyde <=> L-2,4-Diaminobutanoate. L-Glutamate + L-Aspartate 4-semialdehyde <=> 2-Oxoglutarate + L-2,4-Diaminobutanoate (R06977, EC 2.6.1.76). Catalysed by diaminobutyrate-2-oxoglutarate transaminase: A4G17_01320.
(4) L-2,4-Diaminobutanoate <=> N(gamma)-Acetyldiaminobutyrate. Reaction R06978. No gene is listed for this step.
(5) N(gamma)-Acetyldiaminobutyrate <=> Ectoine. Reaction R06979. No gene is listed for this step.

## Reaction sequence 8
(1) Nitrate => Nitrite. Nitrite + Acceptor + H2O <=> Nitrate + Reduced acceptor (R00798, EC 1.7.99.-). Catalysed by nitrate reductase (cytochrome): A4G17_04225; nitrate reductase (cytochrome), electron transfer subunit: A4G17_04240. Alternatively: 2 Ferrocytochrome + Nitrate <=> 2 Ferricytochrome + Nitrite + H2O (R03071, EC 1.9.6.1). Catalysed by nitrate reductase (cytochrome): A4G17_04225.
(2) Nitrite <=> Ammonia. Ammonia + 2 H2O + 6 Ferricytochrome c <=> Nitrite + 6 Ferrocytochrome c + 6 H+ (R05712, EC 1.7.2.2). Catalysed by nitrite reductase (cytochrome c-552): nitrite reductase (cytochrome (A4G17_00835).

## Further reactions
* Acetyl-CoA <=> Malonyl-CoA. ATP + Acetyl-CoA + HCO3- <=> ADP + Orthophosphate + Malonyl-CoA (R00742, EC 6.4.1.2). Catalysed by acetyl-CoA carboxylase, biotin carboxylase subunit: A4G17_03705; acetyl-CoA carboxylase carboxyl transferase subunit alpha: A4G17_01660; acetyl-CoA carboxylase carboxyl transferase subunit beta: A4G17_07450; acetyl-CoA carboxylase biotin carboxyl carrier protein: A4G17_03710.
* 3-Hydroxypropionyl-CoA <=> Propenoyl-CoA. 3-Hydroxypropionyl-CoA <=> Propenoyl-CoA + H2O (R03045, EC 4.2.1.17). Catalysed by 3-hydroxyacyl-CoA dehydrogenase / enoyl-CoA hydratase / 3-hydroxybutyryl-CoA epimerase: A4G17_05655.
* Crotonoyl-CoA <=> (S)-3-Hydroxybutanoyl-CoA. (S)-3-Hydroxybutanoyl-CoA <=> Crotonoyl-CoA + H2O (R03026, EC 4.2.1.17). Catalysed by 3-hydroxyacyl-CoA dehydrogenase / enoyl-CoA hydratase / 3-hydroxybutyryl-CoA epimerase: A4G17_05655.
* (S)-3-Hydroxybutanoyl-CoA <=> Acetoacetyl-CoA. (S)-3-Hydroxybutanoyl-CoA + NAD+ <=> Acetoacetyl-CoA + NADH + H+ (R01975, EC 1.1.1.35). Catalysed by 3-hydroxyacyl-CoA dehydrogenase / enoyl-CoA hydratase / 3-hydroxybutyryl-CoA epimerase: A4G17_05655.
* Acetoacetyl-CoA <=> Acetyl-CoA. 2 Acetyl-CoA <=> CoA + Acetoacetyl-CoA (R00238, EC 2.3.1.16, 2.3.1.9). Catalysed by acetyl-CoA C-acetyltransferase: A4G17_03055; acetyl-CoA acyltransferase: A4G17_05650.
* 2-Hydroxymuconate <=> gamma-Oxalocrotonate (R03966, EC 5.3.2.6). Catalysed by 4-oxalocrotonate tautomerase: A4G17_10030.
* Acetaldehyde <=> Acetyl-CoA. Acetaldehyde + CoA + NAD+ <=> Acetyl-CoA + NADH + H+ (R00228, EC 1.2.1.10). Catalysed by acetaldehyde dehydrogenase / alcohol dehydrogenase: A4G17_05945.
* 2-Hydroxy-5-methyl-cis,cis-muconate <=> 2-Oxo-5-methyl-cis-muconate (R05389, EC 5.3.2.6). Catalysed by 4-oxalocrotonate tautomerase: A4G17_10030.
* Oxaloacetate + Acetyl-CoA <=> Citrate. Citrate + CoA <=> Acetyl-CoA + H2O + Oxaloacetate (R00351, EC 2.3.3.1). Catalysed by citrate synthase: A4G17_07480.
* Isocitrate <=> Oxalosuccinate. Isocitrate + NADP+ <=> Oxalosuccinate + NADPH + H+ (R01899, EC 1.1.1.42). Catalysed by isocitrate dehydrogenase: A4G17_07470.
* Oxalosuccinate <=> 2-Oxoglutarate. Oxalosuccinate <=> 2-Oxoglutarate + CO2 (R00268, EC 1.1.1.42). Catalysed by isocitrate dehydrogenase: A4G17_07470.
* 2-Oxoglutarate <=> L-Glutamate. L-Glutamate + NADP+ + H2O <=> 2-Oxoglutarate + Ammonia + NADPH + H+ (R00248, EC 1.4.1.4). Catalysed by glutamate dehydrogenase (NADP+): A4G17_08740.
* L-Lysine <=> D-Lysine (R00460, EC 5.1.1.10). Catalysed by amino-acid racemase: A4G17_04595.
* Glycine <=> L-Serine. 5,10-Methylenetetrahydrofolate + Glycine + H2O <=> Tetrahydrofolate + L-Serine (R00945, EC 2.1.2.1). Catalysed by glycine hydroxymethyltransferase: glyA (A4G17_08950).
* D-Glycerate <=> 2-Phospho-D-glycerate. D-Glycerate + ATP <=> 2-Phospho-D-glycerate + ADP (R08572, EC 2.7.1.165). Catalysed by glycerate 2-kinase: A4G17_08185.
* 2-Phospho-D-glycerate <=> Phosphoenolpyruvate. 2-Phospho-D-glycerate <=> Phosphoenolpyruvate + H2O (R00658, EC 4.2.1.11). Catalysed by enolase 1/2/3: A4G17_04715.
* 5-Carboxy-2-pentenoyl-CoA <=> (3S)-3-Hydroxyadipyl-CoA. 5-Carboxy-2-pentenoyl-CoA + H2O <=> (3S)-3-Hydroxyadipyl-CoA (R06942, EC 4.2.1.17). Catalysed by 3-hydroxyacyl-CoA dehydrogenase / enoyl-CoA hydratase / 3-hydroxybutyryl-CoA epimerase: A4G17_05655.
* (3S)-3-Hydroxyadipyl-CoA <=> 3-Oxoadipyl-CoA. (3S)-3-Hydroxyadipyl-CoA + NAD+ <=> 3-Oxoadipyl-CoA + NADH + H+ (R06941, EC 1.1.1.35). Catalysed by 3-hydroxyacyl-CoA dehydrogenase / enoyl-CoA hydratase / 3-hydroxybutyryl-CoA epimerase: A4G17_05655.
* 3-Oxoadipyl-CoA <=> Succinyl-CoA. Succinyl-CoA + Acetyl-CoA <=> CoA + 3-Oxoadipyl-CoA (R00829, EC 2.3.1.16). Catalysed by acetyl-CoA acyltransferase: A4G17_05650.
* Acetate <=> Acetyl-CoA. ATP + Acetate + CoA <=> AMP + Diphosphate + Acetyl-CoA (R00235, EC 6.2.1.1). Catalysed by acetyl-CoA synthetase: A4G17_03360.
* 10-Formyltetrahydrofolate <=> 5,10-Methenyltetrahydrofolate. 5,10-Methenyltetrahydrofolate + H2O <=> 10-Formyltetrahydrofolate + H+ (R01655, EC 3.5.4.9). Catalysed by methylenetetrahydrofolate dehydrogenase (NADP+) / methenyltetrahydrofolate cyclohydrolase: A4G17_07000.
* 5,10-Methenyltetrahydrofolate <=> 5,10-Methylenetetrahydrofolate. 5,10-Methylenetetrahydrofolate + NADP+ <=> 5,10-Methenyltetrahydrofolate + NADPH (R01220, EC 1.5.1.5). Catalysed by methylenetetrahydrofolate dehydrogenase (NADP+) / methenyltetrahydrofolate cyclohydrolase: A4G17_07000.
* 5,10-Methylenetetrahydrofolate <=> 5-Methyltetrahydrofolate. 5-Methyltetrahydrofolate + NAD+ <=> 5,10-Methylenetetrahydrofolate + NADH + H+ (R07168, EC 1.5.1.54). Catalysed by methylenetetrahydrofolate reductase (NADH): A4G17_07465.
* (2R)-3-Sulfolactate <=> 3-Sulfopyruvate. (2R)-3-Sulfolactate + NAD+ <=> 3-Sulfopyruvate + NADH + H+ (R07136, EC 1.1.1.37). Catalysed by malate dehydrogenase: A4G17_09565.
* D-Fructose 6-phosphate <=> D-Fructose 1,6-bisphosphate. ATP + D-Fructose 6-phosphate <=> ADP + D-Fructose 1,6-bisphosphate (R00756, EC 2.7.1.11). Catalysed by 6-phosphofructokinase 1: A4G17_05055.
* Oxaloacetate <=> Phosphoenolpyruvate. ATP + Oxaloacetate <=> ADP + Phosphoenolpyruvate + CO2 (R00341, EC 4.1.1.49). Catalysed by phosphoenolpyruvate carboxykinase (ATP): A4G17_08565.
* (S)-Malate <=> Pyruvate + CO2. (S)-Malate + NADP+ <=> Pyruvate + CO2 + NADPH + H+ (R00216, EC 1.1.1.40). Catalysed by malate dehydrogenase (oxaloacetate-decarboxylating)(NADP+): A4G17_08490.
* (Z)-But-2-ene-1,2,3-tricarboxylate <=> (2S,3R)-3-Hydroxybutane-1,2,3-tricarboxylate. (2S,3R)-3-Hydroxybutane-1,2,3-tricarboxylate <=> (Z)-But-2-ene-1,2,3-tricarboxylate + H2O (R04425, EC 4.2.1.99). Catalysed by aconitate hydratase 2 / 2-methylisocitrate dehydratase: A4G17_07475.
* Glycolaldehyde <=> Glycolate. Glycolaldehyde + NAD+ + H2O <=> Glycolate + NADH + H+ (R01333, EC 1.2.1.21). Catalysed by lactaldehyde dehydrogenase / glycolaldehyde dehydrogenase: A4G17_02210.
* Pyruvate <=> Phosphoenolpyruvate. ATP + Pyruvate <=> ADP + Phosphoenolpyruvate (R00200, EC 2.7.1.40). Catalysed by pyruvate kinase: A4G17_05600.
* Pyruvate <=> Acetyl-CoA. Pyruvate + CoA + NAD+ <=> Acetyl-CoA + CO2 + NADH + H+ (R00209, EC 1.2.1.104). Catalysed by pyruvate dehydrogenase E1 component: A4G17_08135; dihydrolipoyl dehydrogenase: A4G17_08125; pyruvate dehydrogenase E2 component (dihydrolipoyllysine-residue acetyltransferase): aceF (A4G17_08130).
* Pyruvate <=> Acetyl-CoA. Acetyl-CoA + Formate <=> CoA + Pyruvate (R00212, EC 2.3.1.54). Catalysed by formate C-acetyltransferase: A4G17_05165.
* 2-Oxoglutarate <=> Succinyl-CoA. 2-Oxoglutarate + CoA + NAD+ <=> Succinyl-CoA + CO2 + NADH + H+ (R08549, EC 1.2.1.105). Catalysed by 2-oxoglutarate dehydrogenase E1 component: A4G17_08855; dihydrolipoyl dehydrogenase: A4G17_08125; 2-oxoglutarate dehydrogenase E2 component (dihydrolipoamide succinyltransferase): A4G17_08860.
* L-Glutamate <=> L-Glutamyl-tRNA(Glu). tRNA(Glu) + L-Glutamate + ATP <=> L-Glutamyl-tRNA(Glu) + Diphosphate + AMP (R05578, EC 6.1.1.17). Catalysed by glutamyl-tRNA synthetase: A4G17_04650.
* L-Glutamyl-tRNA(Glu) <=> (S)-4-Amino-5-oxopentanoate. L-Glutamyl-tRNA(Glu) + NADPH + H+ <=> (S)-4-Amino-5-oxopentanoate + tRNA(Glu) + NADP+ (R04109, EC 1.2.1.70). Catalysed by glutamyl-tRNA reductase: A4G17_05835.
* (S)-4-Amino-5-oxopentanoate <=> 5-Aminolevulinate. 5-Aminolevulinate <=> (S)-4-Amino-5-oxopentanoate (R02272, EC 5.4.3.8). Catalysed by glutamate-1-semialdehyde 2,1-aminomutase: A4G17_03510.
* 5-Aminolevulinate <=> Porphobilinogen. 2 5-Aminolevulinate <=> Porphobilinogen + 2 H2O (R00036, EC 4.2.1.24). Catalysed by porphobilinogen synthase: A4G17_03430.
* Porphobilinogen <=> Hydroxymethylbilane. 4 Porphobilinogen + H2O <=> Hydroxymethylbilane + 4 Ammonia (R00084, EC 2.5.1.61). Catalysed by hydroxymethylbilane synthase: A4G17_05985.
* Hydroxymethylbilane <=> Uroporphyrinogen III. Hydroxymethylbilane <=> Uroporphyrinogen III + H2O (R03165, EC 4.2.1.75). Catalysed by uroporphyrinogen-III synthase: A4G17_05990.
* Uroporphyrinogen III <=> Precorrin 2. 2 S-Adenosyl-L-methionine + Uroporphyrinogen III <=> 2 S-Adenosyl-L-homocysteine + Precorrin 2 (R03194, EC 2.1.1.107). Catalysed by uroporphyrin-III C-methyltransferase: A4G17_05995.
* 3-Phospho-D-glycerate <=> 3-Phosphonooxypyruvate. 3-Phospho-D-glycerate + NAD+ <=> 3-Phosphonooxypyruvate + NADH + H+ (R01513, EC 1.1.1.95). Catalysed by D-3-phosphoglycerate dehydrogenase / 2-oxoglutarate reductase: A4G17_00970.
* Glycerone phosphate <=> Methylglyoxal. Glycerone phosphate <=> Methylglyoxal + Orthophosphate (R01016, EC 4.2.3.3). Catalysed by methylglyoxal synthase: A4G17_03820.
* D-Ribose 5-phosphate <=> 5-Phospho-alpha-D-ribose 1-diphosphate. ATP + D-Ribose 5-phosphate <=> AMP + 5-Phospho-alpha-D-ribose 1-diphosphate (R01049, EC 2.7.6.1). Catalysed by ribose-phosphate pyrophosphokinase: A4G17_08605.
* Glutaconyl-1-CoA <=> Crotonoyl-CoA. Glutaconyl-1-CoA <=> Crotonoyl-CoA + CO2 (R03028, EC 1.3.8.6, 7.2.4.5). Catalysed by carboxybiotin decarboxylase: A4G17_00790.
* L-Serine <=> O-Acetyl-L-serine. L-Serine + Acetyl-CoA <=> O-Acetyl-L-serine + CoA (R00586, EC 2.3.1.30). Catalysed by serine O-acetyltransferase: A4G17_04195.
* Hydrogen sulfide + O-Acetyl-L-serine <=> Acetate + L-Cysteine. O-Acetyl-L-serine + Hydrogen sulfide <=> L-Cysteine + Acetate (R00897, EC 2.5.1.47). Catalysed by cysteine synthase: A4G17_00220.
* L-Serine <=> 5,10-Methylenetetrahydromethanopterin. L-Serine + 5,6,7,8-Tetrahydromethanopterin <=> 5,10-Methylenetetrahydromethanopterin + Glycine + H2O (R09099, EC 2.1.2.1). Catalysed by glycine hydroxymethyltransferase: glyA.
* 2-Phospho-D-glycerate <=> 3-Phospho-D-glycerate (R01518, EC 5.4.2.11). Catalysed by 2,3-bisphosphoglycerate-dependent phosphoglycerate mutase: gpmA (A4G17_06500).
* alpha-D-Glucose 6-phosphate <=> beta-D-Fructose 6-phosphate (R02740, EC 5.3.1.9). Catalysed by glucose-6-phosphate isomerase: A4G17_05050.
* 4-Hydroxybenzoate <=> Phenol. 4-Hydroxybenzoate <=> Phenol + CO2 (R01238, EC 4.1.1.61). Catalysed by flavin prenyltransferase: A4G17_08380.
* Formate <=> CO2. Formate + NAD+ <=> H+ + CO2 + NADH (R00519, EC 1.17.1.9). Catalysed by formate dehydrogenase major subunit: A4G17_08915; formate dehydrogenase iron-sulfur subunit: A4G17_08910; formate dehydrogenase subunit gamma: A4G17_08905.
* D-Gluconic acid <=> 6-Phospho-D-gluconate. ATP + D-Gluconic acid <=> ADP + 6-Phospho-D-gluconate (R01737, EC 2.7.1.12). Catalysed by gluconokinase: idnK (A4G17_02120).
* L-Aspartate 4-semialdehyde <=> (2S,4S)-4-Hydroxy-2,3,4,5-tetrahydrodipicolinate. L-Aspartate 4-semialdehyde + Pyruvate <=> (2S,4S)-4-Hydroxy-2,3,4,5-tetrahydrodipicolinate + H2O (R10147, EC 4.3.3.7). Catalysed by 4-hydroxy-tetrahydrodipicolinate synthase: A4G17_06995.
* L-2,4-Diaminobutanoate <=> 1,3-Diaminopropane. L-2,4-Diaminobutanoate <=> 1,3-Diaminopropane + CO2 (R07650, EC 4.1.1.86). Catalysed by L-2,4-diaminobutyrate decarboxylase: A4G17_01315.
* 3-Hydroxypimeloyl-CoA <=> 3-Oxopimeloyl-CoA. 3-Hydroxypimeloyl-CoA + NAD+ <=> 3-Oxopimeloyl-CoA + NADH + H+ (R05305, EC 1.1.1.35). Catalysed by 3-hydroxyacyl-CoA dehydrogenase / enoyl-CoA hydratase / 3-hydroxybutyryl-CoA epimerase: A4G17_05655.
* 3-Oxopimeloyl-CoA <=> Glutaryl-CoA. 3-Oxopimeloyl-CoA + CoA <=> Glutaryl-CoA + Acetyl-CoA (R05586, EC 2.3.1.16). Catalysed by acetyl-CoA acyltransferase: A4G17_05650.
* Ammonia <=> L-Glutamine. ATP + L-Glutamate + Ammonia <=> ADP + Orthophosphate + L-Glutamine (R00253, EC 6.3.1.2). Catalysed by glutamine synthetase: A4G17_03285.
* 3'-Phosphoadenylyl sulfate <=> Adenylyl sulfate. 3'-Phosphoadenylyl sulfate + H2O <=> Adenylyl sulfate + Orthophosphate (R00508, EC 3.1.3.7). Catalysed by 3'(2'), 5'-bisphosphate nucleotidase: A4G17_05190.
* O-Succinyl-L-homoserine + Hydrogen sulfide <=> L-Homocysteine + Succinate (R01288, EC 2.5.1.48). Catalysed by cystathionine gamma-synthase: A4G17_07155.
* Thiosulfate <=> Sulfite. Thiosulfate + Cyanide ion <=> Sulfite + Thiocyanate (R01931, EC 2.8.1.1). Catalysed by thiosulfate sulfurtransferase: A4G17_09445.
* Thiosulfate <=> Tetrathionate. Tetrathionate + 2 e- <=> 2 Thiosulfate (R10150). Catalysed by tetrathionate reductase subunit A: A4G17_08665; tetrathionate reductase subunit B: A4G17_08675; tetrathionate reductase subunit C: A4G17_08670.
* D-Glucose 1-phosphate <=> UDP-glucose. UTP + D-Glucose 1-phosphate <=> Diphosphate + UDP-glucose (R00289, EC 2.7.7.9). Catalysed by UTP--glucose-1-phosphate uridylyltransferase: A4G17_07575.
* O-Phospho-L-serine <=> L-Serine. O-Phospho-L-serine + H2O <=> L-Serine + Orthophosphate (R00582, EC 3.1.3.3). Catalysed by phosphoserine phosphatase: A4G17_04755.
* (R)-Lactate <=> Pyruvate. (R)-Lactate + NAD+ <=> Pyruvate + NADH + H+ (R00704, EC 1.1.1.28). Catalysed by D-lactate dehydrogenase: A4G17_09490.
* Ethanol <=> Acetaldehyde. Ethanol + NADP+ <=> Acetaldehyde + NADPH + H+ (R00746, EC 1.1.1.2). Catalysed by alcohol/geraniol dehydrogenase (NADP+): A4G17_07900.
* Ethanol <=> Acetaldehyde. Ethanol + NAD+ <=> Acetaldehyde + NADH + H+ (R00754, EC 1.1.1.1). Catalysed by acetaldehyde dehydrogenase / alcohol dehydrogenase: A4G17_05945.
* D-Fructose 1-phosphate <=> Glycerone phosphate. D-Fructose 1-phosphate <=> Glycerone phosphate + D-Glyceraldehyde (R02568, EC 4.1.2.13). Catalysed by fructose-bisphosphate aldolase, class II: A4G17_05345.
* alpha-D-Glucose <=> beta-D-Glucose (R01602, EC 5.1.3.3). Catalysed by aldose 1-epimerase: A4G17_06210.
* D-Glucono-1,5-lactone <=> D-Gluconic acid. D-Glucono-1,5-lactone + H2O <=> D-Gluconic acid (R01519, EC 3.1.1.17). Catalysed by gluconolactonase: A4G17_02960.
* Butanal <=> Butanoyl-CoA. Butanal + CoA + NAD+ <=> Butanoyl-CoA + NADH + H+ (R01172, EC 1.2.1.10). Catalysed by acetaldehyde dehydrogenase / alcohol dehydrogenase: A4G17_05945.
* L-Homoserine <=> O-Phospho-L-homoserine. ATP + L-Homoserine <=> ADP + O-Phospho-L-homoserine (R01771, EC 2.7.1.39). Catalysed by homoserine kinase: A4G17_05625.
* O-Phospho-L-homoserine <=> L-Threonine. O-Phospho-L-homoserine + H2O <=> L-Threonine + Orthophosphate (R01466, EC 4.2.3.1). Catalysed by threonine synthase: A4G17_03825.
* L-Homoserine <=> L-Aspartate 4-semialdehyde. L-Homoserine + NAD+ <=> L-Aspartate 4-semialdehyde + NADH + H+ (R01773, EC 1.1.1.3). Catalysed by bifunctional aspartokinase / homoserine dehydrogenase 1: A4G17_05630.
* L-Homoserine <=> L-Aspartate 4-semialdehyde. L-Homoserine + NADP+ <=> L-Aspartate 4-semialdehyde + NADPH + H+ (R01775, EC 1.1.1.3). Catalysed by bifunctional aspartokinase / homoserine dehydrogenase 1: A4G17_05630.
* L-Homoserine <=> O-Succinyl-L-homoserine. Succinyl-CoA + L-Homoserine <=> CoA + O-Succinyl-L-homoserine (R01777, EC 2.3.1.46). Catalysed by homoserine O-acetyltransferase/O-succinyltransferase: A4G17_06535.
* (S)-Lactaldehyde <=> (S)-Lactate. (S)-Lactaldehyde + NAD+ + H2O <=> (S)-Lactate + NADH + H+ (R01446, EC 1.2.1.22). Catalysed by lactaldehyde dehydrogenase / glycolaldehyde dehydrogenase: A4G17_02210.
* epsilon-Caprolactone <=> 6-Hydroxyhexanoic acid. epsilon-Caprolactone + H2O <=> 6-Hydroxyhexanoic acid (R03751, EC 3.1.1.17). Catalysed by gluconolactonase: A4G17_02960.
* 4-Hydroxyphenylacetate <=> 3,4-Dihydroxyphenylacetate. 4-Hydroxyphenylacetate + Oxygen + NADH + H+ <=> 3,4-Dihydroxyphenylacetate + NAD+ + H2O (R02698, EC 1.14.14.9). Catalysed by flavin reductase (NADH): A4G17_04940.
* N-Succinyl-LL-2,6-diaminoheptanedioate <=> LL-2,6-Diaminoheptanedioate. N-Succinyl-LL-2,6-diaminoheptanedioate + H2O <=> Succinate + LL-2,6-Diaminoheptanedioate (R02734, EC 3.5.1.18). Catalysed by succinyl-diaminopimelate desuccinylase: A4G17_01135.
* LL-2,6-Diaminoheptanedioate <=> meso-2,6-Diaminoheptanedioate (R02735, EC 5.1.1.7). Catalysed by diaminopimelate epimerase: A4G17_01845.
* meso-2,6-Diaminoheptanedioate <=> L-Lysine. meso-2,6-Diaminoheptanedioate <=> L-Lysine + CO2 (R00451, EC 4.1.1.20). Catalysed by diaminopimelate decarboxylase: A4G17_02475.
* L-Fucose <=> L-Fuculose (R03163, EC 5.3.1.25, 5.3.1.3). Catalysed by L-fucose/D-arabinose isomerase: A4G17_02250.
* L-Fuculose <=> L-Fuculose 1-phosphate. ATP + L-Fuculose <=> ADP + L-Fuculose 1-phosphate (R03241, EC 2.7.1.51). Catalysed by L-fuculokinase: A4G17_02245.
* L-Fuculose 1-phosphate <=> (S)-Lactaldehyde + Glycerone phosphate. L-Fuculose 1-phosphate <=> Glycerone phosphate + (S)-Lactaldehyde (R02262, EC 4.1.2.17). Catalysed by L-fuculose-phosphate aldolase: A4G17_02235.
* D-Fructose <=> D-Fructose 1-phosphate. Protein N(pi)-phospho-L-histidine + D-Fructose <=> Protein histidine + D-Fructose 1-phosphate (R03232, EC 2.7.1.202). Catalysed by fructose PTS system EIIBC or EIIC component: A4G17_00455.
* Geraniol <=> Geranial. Geraniol + NADP+ <=> Geranial + NADPH + H+ (R03581, EC 1.1.1.183). Catalysed by alcohol/geraniol dehydrogenase (NADP+): A4G17_07900.
* 7-Methyl-3-oxo-6-octenoyl-CoA <=> 5-Methylhex-4-enoyl-CoA + Acetyl-CoA. 7-Methyl-3-oxo-6-octenoyl-CoA + CoA <=> 5-Methylhex-4-enoyl-CoA + Acetyl-CoA (R08091, EC 2.3.1.16). Catalysed by acetyl-CoA acyltransferase: A4G17_05650.
* (2E)-5-Methylhexa-2,4-dienoyl-CoA <=> 3-Hydroxy-5-methylhex-4-enoyl-CoA. (2E)-5-Methylhexa-2,4-dienoyl-CoA + H2O <=> 3-Hydroxy-5-methylhex-4-enoyl-CoA (R08093, EC 4.2.1.17). Catalysed by 3-hydroxyacyl-CoA dehydrogenase / enoyl-CoA hydratase / 3-hydroxybutyryl-CoA epimerase: A4G17_05655.
* 3-Hydroxy-5-methylhex-4-enoyl-CoA <=> 5-Methyl-3-oxo-4-hexenoyl-CoA. 3-Hydroxy-5-methylhex-4-enoyl-CoA + NAD+ <=> 5-Methyl-3-oxo-4-hexenoyl-CoA + NADH + H+ (R08094, EC 1.1.1.35). Catalysed by 3-hydroxyacyl-CoA dehydrogenase / enoyl-CoA hydratase / 3-hydroxybutyryl-CoA epimerase: A4G17_05655.
* 5-Methyl-3-oxo-4-hexenoyl-CoA <=> 3-Methylcrotonyl-CoA. 5-Methyl-3-oxo-4-hexenoyl-CoA + CoA <=> 3-Methylcrotonyl-CoA + Acetyl-CoA (R08095, EC 2.3.1.16). Catalysed by acetyl-CoA acyltransferase: A4G17_05650.
* O-Phospho-L-serine <=> 3-Phosphonooxypyruvate. O-Phospho-L-serine + 2-Oxoglutarate <=> 3-Phosphonooxypyruvate + L-Glutamate (R04173, EC 2.6.1.52). Catalysed by phosphoserine aminotransferase: A4G17_07530.
* 2,3,4,5-Tetrahydrodipicolinate <=> (2S,4S)-4-Hydroxy-2,3,4,5-tetrahydrodipicolinate. 2,3,4,5-Tetrahydrodipicolinate + NAD+ + H2O <=> (2S,4S)-4-Hydroxy-2,3,4,5-tetrahydrodipicolinate + NADH + H+ (R04198, EC 1.17.1.8). Catalysed by 4-hydroxy-tetrahydrodipicolinate reductase: A4G17_07150.
* 2,3,4,5-Tetrahydrodipicolinate <=> (2S,4S)-4-Hydroxy-2,3,4,5-tetrahydrodipicolinate. 2,3,4,5-Tetrahydrodipicolinate + NADP+ + H2O <=> (2S,4S)-4-Hydroxy-2,3,4,5-tetrahydrodipicolinate + NADPH + H+ (R04199, EC 1.17.1.8). Catalysed by 4-hydroxy-tetrahydrodipicolinate reductase: A4G17_07150.
* 2,3,4,5-Tetrahydrodipicolinate <=> N-Succinyl-2-L-amino-6-oxoheptanedioate. Succinyl-CoA + 2,3,4,5-Tetrahydrodipicolinate + H2O <=> CoA + N-Succinyl-2-L-amino-6-oxoheptanedioate (R04365, EC 2.3.1.117). Catalysed by 2,3,4,5-tetrahydropyridine-2,6-dicarboxylate N-succinyltransferase: A4G17_03650.
* N-Succinyl-LL-2,6-diaminoheptanedioate <=> N-Succinyl-2-L-amino-6-oxoheptanedioate. N-Succinyl-LL-2,6-diaminoheptanedioate + 2-Oxoglutarate <=> N-Succinyl-2-L-amino-6-oxoheptanedioate + L-Glutamate (R04475, EC 2.6.1.17). Catalysed by acetylornithine/N-succinyldiaminopimelate aminotransferase: A4G17_01005.
* trans-3-Chloro-2-propene-1-ol <=> trans-3-Chloroallyl aldehyde. trans-3-Chloro-2-propene-1-ol + NAD+ <=> trans-3-Chloroallyl aldehyde + NADH + H+ (R05233, EC 1.1.1.1). Catalysed by acetaldehyde dehydrogenase / alcohol dehydrogenase: A4G17_05945.
* cis-3-Chloro-2-propene-1-ol <=> cis-3-Chloroallyl aldehyde. cis-3-Chloro-2-propene-1-ol + NAD+ <=> cis-3-Chloroallyl aldehyde + NADH + H+ (R05234, EC 1.1.1.1). Catalysed by acetaldehyde dehydrogenase / alcohol dehydrogenase: A4G17_05945.
* Benzoylacetyl-CoA <=> Benzoyl-CoA. Benzoylacetyl-CoA + CoA <=> Benzoyl-CoA + Acetyl-CoA (R05506, EC 2.3.1.16). Catalysed by acetyl-CoA acyltransferase: A4G17_05650.
* 1-Hydroxymethylnaphthalene <=> 1-Naphthaldehyde. 1-Hydroxymethylnaphthalene + NAD+ <=> 1-Naphthaldehyde + NADH + H+ (R06917, EC 1.1.1.1). Catalysed by acetaldehyde dehydrogenase / alcohol dehydrogenase: A4G17_05945.
* (2-Naphthyl)methanol <=> 2-Naphthaldehyde. (2-Naphthyl)methanol + NAD+ <=> 2-Naphthaldehyde + NADH + H+ (R06927, EC 1.1.1.1). Catalysed by acetaldehyde dehydrogenase / alcohol dehydrogenase: A4G17_05945.
* 3-Hydroxy-5-oxohexanoate <=> 3-Hydroxy-5-oxohexanoyl-CoA. 3-Hydroxy-5-oxohexanoate + Acetyl-CoA <=> 3-Hydroxy-5-oxohexanoyl-CoA + Acetate (R07832, EC 2.8.3.8). Catalysed by acetate CoA/acetoacetate CoA-transferase alpha subunit: A4G17_03040; acetate CoA/acetoacetate CoA-transferase beta subunit: A4G17_03045.
* Nerol <=> cis-Citral. Nerol + NADP+ <=> cis-Citral + NADPH + H+ (R08083, EC 1.1.1.183). Catalysed by alcohol/geraniol dehydrogenase (NADP+): A4G17_07900.
* scyllo-Inositol <=> 2,4,6/3,5-Pentahydroxycyclohexanone. scyllo-Inositol + NADP+ <=> 2,4,6/3,5-Pentahydroxycyclohexanone + NADPH + H+ (R09954, EC 1.1.1.-). Catalysed by scyllo-inositol 2-dehydrogenase (NADP+): A4G17_07145.
* 3,24-Dioxocholest-4-en-26-oyl-CoA <=> 3-Oxochol-4-en-24-oyl-CoA. 3,24-Dioxocholest-4-en-26-oyl-CoA + CoA <=> 3-Oxochol-4-en-24-oyl-CoA + Propanoyl-CoA (R13467, EC 2.3.1.16). Catalysed by acetyl-CoA acyltransferase: A4G17_05650.
* 3,22-Dioxochol-4-en-24-oyl-CoA <=> 3-Oxopregnene-20-carboxyl-CoA. 3,22-Dioxochol-4-en-24-oyl-CoA + CoA <=> 3-Oxopregnene-20-carboxyl-CoA + Acetyl-CoA (R13471, EC 2.3.1.16). Catalysed by acetyl-CoA acyltransferase: A4G17_05650.
* 3-[(3aS,4S,5R,7aS)-5-Hydroxy-7a-methyl-1-oxooctahydro-1H-inden-4-yl]-3-oxopropanoyl-CoA <=> (3aS,4S,5R,7aS)-5-Hydroxy-7a-methyl-1-oxooctahydro-1H-indene-4-carboxyl-CoA + Acetyl-CoA. 3-[(3aS,4S,5R,7aS)-5-Hydroxy-7a-methyl-1-oxooctahydro-1H-inden-4-yl]-3-oxopropanoyl-CoA + CoA <=> (3aS,4S,5R,7aS)-5-Hydroxy-7a-methyl-1-oxooctahydro-1H-indene-4-carboxyl-CoA + Acetyl-CoA (R13479, EC 2.3.1.16). Catalysed by acetyl-CoA acyltransferase: A4G17_05650.
* 9-Carboxy-6-methyl-3,7-dioxononanoyl-CoA <=> 7-Carboxy-4-methyl-5-oxoheptanoyl-CoA. 9-Carboxy-6-methyl-3,7-dioxononanoyl-CoA + CoA <=> 7-Carboxy-4-methyl-5-oxoheptanoyl-CoA + Acetyl-CoA (R13483, EC 2.3.1.16). Catalysed by acetyl-CoA acyltransferase: A4G17_05650.

## Other genes on the map
* A4G17_02240: fucose isomerase [K02431; EC 5.1.3.29]
* A4G17_05740: ferredoxin, 2Fe-2S type, ISC system [K04755]

This pathway is Microbial metabolism in diverse environments - Frederiksenia canicola.
KEGG pathway fcl01120
Class: Pathway map

## Modules complete in this genome
* Pentose phosphate pathway (Pentose phosphate cycle) (M00004)
* Pentose phosphate pathway, oxidative phase, glucose-6P => ribulose-5P (M00006)
* Pentose phosphate pathway, non-oxidative phase, fructose-6P => ribose-5P (M00007)
* Ascorbate degradation, ascorbate => D-xylulose-5P (M00550)
* Phosphate acetyltransferase-acetate kinase pathway, acetyl-CoA => acetate (M00579)
* CAM (Crassulacean acid metabolism), dark (M00168)
